One subsystem of AGORA2 Streptococcus agalactiae str Gottschalk 992B, a genome-scale metabolic model of Streptococcus agalactiae str Gottschalk 992B, version 2.01: 24 reactions and 31 genes.

1. homoserine O-trans-acetylase, EC 2.3.1.31
   Acetyl-CoA + L-homoserine <=> O-Acetyl-L-homoserine + CoA  (cytosol)

2. O-Acetyl-L-homoserine acetate-lyase, EC 2.5.1.49
   O-Acetyl-L-homoserine + Reduced thioredoxin + thiosulfate(2-) <=> Acetate + H+ + L-homocysteine + Sulfite + Oxidized thioredoxin  (cytosol)

3. cysteine synthase (Thiosulfate), EC 2.5.1.47
   O-Acetyl-L-serine + Reduced thioredoxin + thiosulfate(2-) <=> Acetate + L-cysteine + H+ + Sulfite + Oxidized thioredoxin  (cytosol)
   Genes: SAG0214_RS113915

4. Cysteine Desulfhydrase, EC 4.4.1.1
   L-cysteine + H2O => Hydrogen sulfide + Ammonium + Pyruvate  (cytosol)
   Genes: SAG0214_RS114075 or WP_000568324.1

5. cysteine synthase, EC 2.5.1.47
   O-Acetyl-L-serine + Hydrogen sulfide => Acetate + L-cysteine + H+  (cytosol)
   Genes: 1154890.3.1459_5.peg

6. 3-sulfolactate bisulfite-lyase
   3-Sulfolactate <=> H+ + Pyruvate + Sulfite  (cytosol)
   Genes: gloA [WP_001116199.1] or SAG0214_RS117380

7. 3-Mercaptopyruvate:Cyanide Sulfurtransferase, EC 2.8.1.2
   3-mercaptopyruvate + Sulfite => Pyruvate + thiosulfate(2-)  (cytosol)
   Genes: WP_000009965.1 or SAG0214_RS116585

8. L-methionine-S-oxide reductase, reversible, EC 1.8.4.13, 1.8.4.14
   L-Methionine Sulfoxide + Reduced thioredoxin <=> H2O + L-methionine + Oxidized thioredoxin  (cytosol)
   Genes: SAG0214_RS117255

9. Methionine Adenosyltransferase, EC 2.5.1.6
   ATP + H2O + L-methionine => S-Adenosyl-L-methionine + phosphate + Diphosphate  (cytosol)
   Genes: SAG0214_RS113000 or SAG0214_RS120375

10. Methyltransferase, EC 2.1.1.-
   5 Methyltetrahydropteroyltri L glutamate + S-Adenosyl-L-homocysteine + H+ <=> S-Adenosyl-L-methionine + Tetrahydropteroyltri L glutamate  (cytosol)
   Genes: SAG0214_RS118065 or WP_000241559.1

11. S-adenosyl-L-methionine:S-adenosyl-L-methionine 3-amino-3-carboxypropyltransferase
   3 S-Adenosyl-L-methionine <=> 3 5-Methylthioadenosine + 4 H+ + Nicotianamine  (cytosol)
   Genes: SAG0214_RS113915

12. homocysteine S-methyltransferase, EC 2.1.1.10
   S-Adenosyl-L-methionine + L-homocysteine => S-Adenosyl-L-homocysteine + H+ + L-methionine  (cytosol)
   Genes: 1154890.3.1011.peg

13. Adenosylhomocysteinase, EC 3.3.1.1
   S-Adenosyl-L-homocysteine + H2O <=> Adenosine + L-homocysteine  (cytosol)
   Genes: WP_000158740.1 or SAG0214_RS119730 or WP_000128173.1

14. Cystathionine Beta-Synthase, EC 4.2.1.22
   L-homocysteine + L-serine => L-cystathionine + H2O  (cytosol)
   Genes: 1154890.3.1459_5.peg

15. cystathionine b-lyase, EC 4.4.1.8
   L-cystathionine + H2O => L-homocysteine + Ammonium + Pyruvate  (cytosol)
   Genes: 1154890.3.1425_18.peg

16. Homocysteine Methyltransferase, EC 2.1.1.10
   L-homocysteine + S-Methyl-L-methionine => H+ + 2 L-methionine  (cytosol)
   Genes: SAG0214_RS116155 or WP_000532341.1

17. 5-MethyltetrahydrofolateL-homocysteine S-methyltransferase, EC 2.1.1.13
   5-Methyltetrahydrofolate + L-homocysteine <=> H+ + L-methionine + 5,6,7,8-Tetrahydrofolate  (cytosol)

18. 5 methyltetrahydropteroyltriglutamate homocysteine S methyltransferase, EC 2.1.1.14
   5 Methyltetrahydropteroyltri L glutamate + L-homocysteine => L-methionine + Tetrahydropteroyltri L glutamate  (cytosol)
   Genes: 1154890.3.606_18.peg

19. S-adenosylhomocysteine nucleosidase reversible, EC 3.2.2.9
   S-Adenosyl-L-homocysteine + H2O <=> Adenine + S-Ribosyl-L-homocysteine  (cytosol)
   Genes: SAG0214_RS117150 and SAG0214_RS117150

20. S-ribosylhomocysteine cleavage enzyme, EC 4.4.1.21
   S-Ribosyl-L-homocysteine => 4,5-dihydroxy-2,3-pentanedione + L-homocysteine  (cytosol)
   Genes: SAG0214_RS113780 or WP_000159885.1

21. 3-Mercaptolactate:NAD+ Oxidoreductase, EC 1.1.1.27
   3-Mercaptolactate + NAD+ <=> H+ + 3-mercaptopyruvate + NADH  (cytosol)
   Genes: SAG0214_RS113470 or SAG0214_RS115225 or WP_000197060.1 or QOR44_RS04470 [WP_000127487.1]

22. 3-Mercaptopyruvate Sulfurtransferase, EC 2.8.1.2
   hydrogen cyanide + 3-mercaptopyruvate => H+ + Pyruvate + thiocyanate  (cytosol)
   Genes: SAG0214_RS116585 or WP_000009965.1

23. Serine acetyltransferase (EC 2.3.1.30)
   Acetyl-CoA + L-serine => O-Acetyl-L-serine + CoA  (cytosol)
   Genes: 1154890.3.1353_1.peg

24. L-Serine Ammonia-Lyase Ec:4.3.1.17
   L-serine => Ammonium + Pyruvate  (cytosol)
   Genes: SAG0214_RS118385 and SAG0214_RS118380

Subsystem: Methionine and cysteine metabolism